Redox Metabolism in Plasmodium falciparum 3D7
Subsystem of pfal_Schizont (Chenmengpin/computational-biology), a genome-scale metabolic model of Plasmodium falciparum 3D7. It holds 27 reactions and 26 genes.

- ATP + L-Cysteine + L-Glutamate -> ADP + gamma-L-Glutamyl-L-cysteine + H+ + Phosphate in the cytosol. gamma-glutamylcysteine synthetase (EC 6.3.2.2), encoded by gammaGCS.
- H2O + (R)-S-Lactoylglutathione -> Reducedglutathione + H+ + D-Lactate in the cytosol. hydroxyacylglutathione hydrolase (EC 3.1.2.6), encoded by cGLO2 or tGLO2.
- glutaredoxin(oxidized) + 2 Reducedglutathione -> glutaredoxin(reduced) + Oxidizedglutathione in the cytosol. glutaredoxin reductase (EC 1.8.4.2), encoded by GRX1.
- glutaredoxin(reduced) + Hydrogenperoxide -> glutaredoxin(oxidized) + 2 H2O in the cytosol. Hydrogen peroxide reductase (glutaredoxin), encoded by 1-CysPxn and GRX1.
- ADP + glutaredoxin(reduced) -> dADP + glutaredoxin(oxidized) + H2O in the cytosol. ribonucleoside-diphosphate reductase (ADP) (glutaredoxin), encoded by PF3D7_1437200 and RNR and PF3D7_1015800 and GRX1.
- GDP + glutaredoxin(reduced) -> dGDP + glutaredoxin(oxidized) + H2O in the cytosol. ribonucleoside-diphosphate reductase (GDP) (glutaredoxin), encoded by PF3D7_1437200 and RNR and PF3D7_1015800 and GRX1.
- CDP + glutaredoxin(reduced) -> dCDP + glutaredoxin(oxidized) + H2O in the cytosol. ribonucleoside-diphosphate reductase (CDP) (glutaredoxin), encoded by PF3D7_1437200 and RNR and PF3D7_1015800 and GRX1.
- glutaredoxin(reduced) + UDP -> dUDP + glutaredoxin(oxidized) + H2O in the cytosol. ribonucleoside-diphosphate reductase (UDP) (glutaredoxin), encoded by PF3D7_1437200 and RNR and PF3D7_1015800 and GRX1.
- Oxidizedglutathione + H+ + Nicotinamideadeninedinucleotidephosphate-reduced <-> 2 Reducedglutathione + Nicotinamideadeninedinucleotidephosphate in the cytosol. glutathione oxidoreductase, encoded by GR or TRXR.
- 2 Reducedglutathione + Hydrogenperoxide <-> Oxidizedglutathione + 2 H2O in the cytosol. glutathione peroxidase, encoded by TPx(Gl) or Trx-Px1 or GLP1.
- Oxidizedglutathione + Reducedthioredoxin <-> 2 Reducedglutathione + Oxidizedthioredoxin in the cytosol. Thioredoxin reductase (Glutathione), encoded by TRX1.
- H+ + Nicotinamideadeninedinucleotidephosphate-reduced + Oxidizedthioredoxin -> Nicotinamideadeninedinucleotidephosphate + Reducedthioredoxin in the cytosol. thioredoxin reductase (NADPH) (EC 1.6.4.5, 1.8.1.9), encoded by TRXR and TRX1.
- ADP + Reducedthioredoxin -> dADP + H2O + Oxidizedthioredoxin in the cytosol. ribonucleoside-diphosphate reductase (ADP) (EC 1.17.4.1), encoded by PF3D7_1437200 and RNR and PF3D7_1015800 and TRX1.
- GDP + Reducedthioredoxin -> dGDP + H2O + Oxidizedthioredoxin in the cytosol. ribonucleoside-diphosphate reductase (GDP) (EC 1.17.4.1), encoded by PF3D7_1437200 and RNR and PF3D7_1015800 and TRX1.
- CDP + Reducedthioredoxin -> dCDP + H2O + Oxidizedthioredoxin in the cytosol. ribonucleoside-diphosphate reductase (CDP) (EC 1.17.4.1), encoded by PF3D7_1437200 and RNR and PF3D7_1015800 and TRX1.
- Reducedthioredoxin + UDP -> dUDP + H2O + Oxidizedthioredoxin in the cytosol. ribonucleoside-diphosphate reductase (UDP) (EC 1.17.4.1), encoded by PF3D7_1437200 and RNR and PF3D7_1015800 and TRX1.
- ATP + Lipoate -> lipoyl-AMP + Diphosphate in the mitochondria. Lipoate-ATP adenylate transferase (mitochondrial) check logic, encoded by LipL2 or LipL1.
- lipoyl-AMP -> AMP + lipoate(proteinbound) in the mitochondria. Lipoyl-adenylate protein ligase (mitochondrial) check logic, encoded by LipL2 or LipL1.
- 2 H+ + 2 Superoxideanion -> Hydrogenperoxide + O2 in the cytosol. superoxide dismutase (EC 1.15.1.1), encoded by FeSOD.
- 2 H+ + 2 Superoxideanion -> Hydrogenperoxide + O2 in the lysosome. superoxide dismutase, lysosome, no gene assigned.
- 2 Reducedglutathione + protein disulfide isomerase II oxidized -> Oxidizedglutathione + protein disulfide isomerase II reduced in the endoplasmic reticulum. Protein disulfide-isomerase, encoded by PDI8 or PDI-11 or PF3D7_1352500 or PDI-14 or PDI-Trans or PF3D7_1127500 or ERO1.
- periplasmic disulfide isomerasethiol disulphide oxidase oxidized + 2 Reducedglutathione -> periplasmic disulfide isomerasethiol disulphide oxidase reduced + Oxidizedglutathione in the endoplasmic reticulum. Protein disulfide-isomerase, encoded by PDI8 or PDI-11 or PF3D7_1352500 or PDI-14 or PDI-Trans or PF3D7_1127500 or ERO1.
- 2 Reducedglutathione + Hydrogenperoxide <-> Oxidizedglutathione + 2 H2O in the mitochondria. glutathione peroxidase, encoded by Trx-Px2.
- glutaredoxin(oxidized) + 2 Reducedglutathione -> glutaredoxin(reduced) + Oxidizedglutathione in the apicoplast. glutaredoxin reductase, apicoplast, no gene assigned.
- Oxidizedglutathione + H+ + Nicotinamideadeninedinucleotidephosphate-reduced <-> 2 Reducedglutathione + Nicotinamideadeninedinucleotidephosphate in the apicoplast. glutathione oxidoreductase (apicoplast), encoded by GR.
- Reducedglutathione + Methylglyoxal -> (R)-S-Lactoylglutathione in the apicoplast. lactoylglutathione lyase (apicoplast), encoded by GILP.
- Oxidizedglutathione + plasmoredoxin,reduced -> 2 Reducedglutathione + plasmoredoxin,oxidized in the apicoplast. Plasmoredoxin reductase (Glutathione, apicoplast), no gene assigned.

Genes: gammaGCS, cGLO2, tGLO2, 1-CysPxn, GRX1, GR, TRXR, TPx(Gl), Trx-Px1, GLP1, GILP, LipL2, LipL1, PF3D7_1437200, RNR, PF3D7_1015800, TRX1, FeSOD, PDI8, PDI-11, PF3D7_1352500, PDI-14, PDI-Trans, PF3D7_1127500, ERO1, Trx-Px2